One subsystem of 2702.497 (emmamglass/bacterialvaginosis_interactions), a genome-scale metabolic model of Gardnerella vaginalis: 66 reactions.
The model file names no subsystems; reactions are grouped by the subsystem or pathway that their identifiers have in BiGG, VMH, KEGG or MetaCyc, so a group may be only a fragment of its pathway.

1. TRANS-RXN0-479.cp
   Selenite [extracellular] + H2O [extracellular] + ATP [cytosol] <-> ADP [cytosol] + Phosphate [cytosol] + H+ [cytosol] + Selenite [cytosol]

2. Dipeptide transport (ala-leu)
   L-ala-L-leu [extracellular] <-> L-ala-L-leu [cytosol]

3. TRANS-RXN0-480.cp
   Selenocysteine [extracellular] <-> Selenocysteine [cytosol]

4. Dipeptide transport (ala-thr)
   L-ala-L-thr [extracellular] <-> L-ala-L-thr [cytosol]

5. GlcNAc-anhMurNAc tripeptide transport in via proton symport (periplasm)
   N-Acetyl-D-glucosamine(anhydrous)N-Acetylmuramyl-tripeptide [extracellular] + H+ [extracellular] <-> N-Acetyl-D-glucosamine(anhydrous)N-Acetylmuramyl-tripeptide [cytosol] + H+ [cytosol]

6. Intracellular_FADH2_transport
   FADH2 [extracellular] <-> FADH2 [cytosol]

7. sphinganine 1-phosphate endoplasmic reticular transport
   Sphinganine 1-phosphate [extracellular] <-> Sphinganine 1-phosphate [cytosol]

8. Dipeptide transport (ala-his)
   L-ala-L-his [extracellular] <-> L-ala-L-his [cytosol]

9. KDO(2)-lipid IV A transport via vector (periplasm to extracellular)
   kdo2-lipid iva [extracellular] <-> kdo2-lipid iva [cytosol]

10. farnesyl diphosphate transport (mitochondrial)
   Farnesyldiphosphate [extracellular] <-> Farnesyldiphosphate [cytosol]

11. calcium transport in/out via proton antiporter, EC 2.A.19.-.-
   Ca2+ [extracellular] + H+ [extracellular] <-> Ca2+ [cytosol] + H+ [cytosol]

12. Dipeptide transport (ala-gln)
   L-ala-L-gln [extracellular] <-> L-ala-L-gln [cytosol]

13. TRANS-RXN0-478.cp
   Selenate [extracellular] + H2O [extracellular] + ATP [cytosol] <-> ADP [cytosol] + Phosphate [cytosol] + H+ [cytosol] + Selenate [cytosol]

14. Transport of dethiobiotin, mitochondrial
   Dethiobiotin [extracellular] <-> Dethiobiotin [cytosol]

15. -
   Malonyl-CoA [extracellular] <-> Malonyl-CoA [cytosol]

16. hydroxymethyldihydropterin transport
   6-hydroxymethyl dihydropterin [extracellular] <-> 6-hydroxymethyl dihydropterin [cytosol]

17. LalaDgluMdapDala (pentapeptide) transport via diffusion (extracellular to periplasm)
   L-alanine-D-glutamate-meso-2,6-diaminoheptanedioate-D-alanine [extracellular] <-> L-alanine-D-glutamate-meso-2,6-diaminoheptanedioate-D-alanine [cytosol]

18. Tetrathionate Reductase
   methymenaquinol 7 [extracellular] + Tetrathionate [extracellular] <-> methylmenaquinone 7 [cytosol] + 2 H2S2O3 [cytosol]

19. Sulfite Reductase (methylmenaquinone)
   Sulfite [extracellular] + 3 methymenaquinol 7 [extracellular] <-> 3 H2O [cytosol] + H2S [cytosol] + 3 methylmenaquinone 7 [cytosol]

20. Fe (III) Reductase (methylmenaquinone 7: 2H per 2 e-)
   2 fe3 [extracellular] + methymenaquinol 7 [extracellular] <-> 2 Fe2+ [cytosol] + 2 H+ [cytosol] + methylmenaquinone 7 [cytosol]

21. Co(III) Reductase: S. oneidensis
   methymenaquinol 7 [extracellular] + 2 Co3+ [extracellular] <-> 2 H+ [cytosol] + 2 Co2+ [cytosol] + methylmenaquinone 7 [cytosol]

22. cobalt (Co+2) transport via diffusion (extracellular to periplasm)
   Co2+ [extracellular] <-> Co2+ [cytosol]

23. Fructoselysine transport via proton symport (periplasm)
   fructoselysine [extracellular] + H+ [extracellular] <-> H+ [cytosol] + fructoselysine [cytosol]

24. UDP-N-acetyl-D-glucosamine transport via diffusion (extracellular to periplasm)
   UDP-N-acetylglucosamine [extracellular] <-> UDP-N-acetylglucosamine [cytosol]

25. all-trans-Octaprenyl diphosphate
   Farnesylfarnesylgeraniol [extracellular] <-> Farnesylfarnesylgeraniol [cytosol]

26. dAMP transport via diffusion (extracellular to periplasm)
   dAMP [extracellular] <-> dAMP [cytosol]

27. fatty acid peroxisomal transport via ABC system
   Tetradecenoyl-CoA [extracellular] + H2O [extracellular] + ATP [cytosol] <-> Tetradecenoyl-CoA [cytosol] + ADP [cytosol] + Phosphate [cytosol] + H+ [cytosol]

28. Quinolinate reversible mitochondrial transport
   Quinolinate [extracellular] <-> Quinolinate [cytosol]

29. Dihydropteroate mitochondrial transport via diffusion
   Dihydropteroate [extracellular] <-> Dihydropteroate [cytosol]

30. 3-methyl-2-oxobutanoate transport, diffusion, mitochondrial
   3-Methyl-2-oxobutanoate [extracellular] <-> 3-Methyl-2-oxobutanoate [cytosol]

31. 3Mop Reversible Trasport
   3MOP [extracellular] <-> 3MOP [cytosol]

32. manganese transport in via proton symport, EC 2.A.55.-.-
   Mn2+ [extracellular] + H+ [extracellular] <-> Mn2+ [cytosol] + H+ [cytosol]

33. UTP/UMP antiport
   UTP [extracellular] + UMP [extracellular] + 2 H+ [extracellular] <-> UTP [cytosol] + 2 H+ [cytosol] + UMP [cytosol]

34. Trans-Rxnavi-27988.Ce.Brachyexp.Ump_Ump
   UMP [extracellular] + H+ [extracellular] <-> H+ [cytosol] + UMP [cytosol]

35. D-alanyl-D-alanine (DalaDala) transport via diffusion (extracellular to periplasm)
   Ala-Ala [extracellular] <-> Ala-Ala [cytosol]

36. Dipeptide transport (met-ala)
   L-met-L-ala [extracellular] <-> L-met-L-ala [cytosol]

37. sulfate transport exchange via proton symport
   H+ [extracellular] + Sulfite [extracellular] <-> H+ [cytosol] + Sulfite [cytosol]

38. glycerophoglycerol transport via diffusion (extracellular to periplasm)
   Glycerophosphoglycerol [extracellular] <-> Glycerophosphoglycerol [cytosol]

39. Chloride/Proton Antiport
   2 Cl- [extracellular] + H+ [extracellular] <-> H+ [cytosol] + 2 Cl- [cytosol]

40. Thiamine Diphosphate Transport (Plastidial Membrane)
   TPP [extracellular] <-> TPP [cytosol]

41. sulfate transport via sodium symport
   Sulfate [extracellular] + 2 Na+ [extracellular] <-> Sulfate [cytosol] + 2 Na+ [cytosol]

42. 5-Methyltetrahydrofolate mitochondrial transport via diffusion
   5-Methyltetrahydrofolate [extracellular] <-> 5-Methyltetrahydrofolate [cytosol]

43. magnesium (Mg+2) transport in/out via proton antiport (periplasm)
   2 H+ [extracellular] + Mg [extracellular] <-> 2 H+ [cytosol] + Mg [cytosol]

44. -
   Canavanine [extracellular] <-> Canavanine [cytosol]

45. L-Prolinylglycine transport via diffusion (extracellular to periplasm)
   L-Prolinylglycine [extracellular] <-> L-Prolinylglycine [cytosol]

46. Trans-Rxnbwi-115630.Cg.Maizeexp.Cmp-Kdo_Cmp-Kdo
   CMP-KDO [extracellular] <-> CMP-KDO [cytosol]

47. homocystine:proton symport
   H+ [extracellular] + Homocystine [extracellular] <-> H+ [cytosol] + Homocystine [cytosol]

48. JM_Cre_733
   Oxaloacetate [extracellular] + H+ [extracellular] + Citrate [extracellular] <-> Oxaloacetate [cytosol] + H+ [cytosol] + Citrate [cytosol]

49. Nonpolar-Amino-Acid-Transporting Atpase, EC 3.6.3.22
   H2O [extracellular] + ATP [cytosol] + L-Tryptophan [extracellular] -> ADP [cytosol] + Phosphate [cytosol] + L-Tryptophan [cytosol] + H+ [cytosol]

50. Cotransport of L-leucine and H+
   2 H+ [extracellular] + 2 L-Leucine [extracellular] <-> 2 H+ [cytosol] + 2 L-Leucine [cytosol]

51. Cotransport of L-serine and H+
   2 L-Serine [extracellular] + 2 H+ [extracellular] <-> 2 L-Serine [cytosol] + 2 H+ [cytosol]

52. Cotransport of L-phenylalanine and H+
   2 L-Phenylalanine [extracellular] + 2 H+ [extracellular] <-> 2 L-Phenylalanine [cytosol] + 2 H+ [cytosol]

53. Cotransport of L-cysteine and H+
   2 H+ [extracellular] + 2 L-Cysteine [extracellular] <-> 2 H+ [cytosol] + 2 L-Cysteine [cytosol]

54. Atp Phosphohydrolase (Polar-Amino-Acid-Importing), EC 3.6.3.21
   L-Threonine [extracellular] + H2O [extracellular] + ATP [cytosol] -> ADP [cytosol] + Phosphate [cytosol] + H+ [cytosol] + L-Threonine [cytosol]

55. sodium independent glutamine/arginine exchange
   L-Arginine [extracellular] + L-Glutamine [extracellular] <-> L-Arginine [cytosol] + L-Glutamine [cytosol]

56. Cotransport of L-methionine and H+
   2 L-Methionine [extracellular] + 2 H+ [extracellular] <-> 2 L-Methionine [cytosol] + 2 H+ [cytosol]

57. Trans-Rxnbwi-115637.Ce.Maizeexp.Ile_Ile
   H+ [extracellular] + L-Isoleucine [extracellular] <-> H+ [cytosol] + L-Isoleucine [cytosol]

58. Trans-Rxnbwi-115637.Ce.Maizeexp.Asn_Asn
   H+ [extracellular] + L-Asparagine [extracellular] <-> H+ [cytosol] + L-Asparagine [cytosol]

59. Cotransport of L-histidine and H+
   2 H+ [extracellular] + 2 L-Histidine [extracellular] <-> 2 H+ [cytosol] + 2 L-Histidine [cytosol]

60. Cotransport of L-glycine and H+
   2 Glycine [extracellular] + 2 H+ [extracellular] <-> 2 Glycine [cytosol] + 2 H+ [cytosol]

61. -
   L-Glutamate [extracellular] + L-Proline [extracellular] <-> L-Glutamate [cytosol] + L-Proline [cytosol]

62. aspartate-glutamate peroxisomal shuttle
   L-Glutamate [extracellular] + L-Aspartate [extracellular] <-> L-Glutamate [cytosol] + L-Aspartate [cytosol]

63. Cotransport of L-alanine and H+
   2 L-Alanine [extracellular] + 2 H+ [extracellular] <-> 2 L-Alanine [cytosol] + 2 H+ [cytosol]

64. L-Valine Transport In Via Sodium Symport
   L-Valine [extracellular] + Na+ [extracellular] <-> L-Valine [cytosol] + Na+ [cytosol]

65. L-lysine transport via diffusion (extracellular to periplasm)
   L-Lysine [extracellular] <-> L-Lysine [cytosol]

66. L-tyrosine transport via diffusion (extracellular to periplasm)
   L-Tyrosine [extracellular] <-> L-Tyrosine [cytosol]

Subsystem: Transport